poly(ribitol phosphate) wall teichoic acid biosynthesis II (S. aureus) in an organism or community that the file does not name
Subsystem of Fischerella-sp-NIES-3754 (paromita98/RECONSTRUCTION-OF-GENOME-SCALE-METABOLIC-MODEL), a genome-scale metabolic model of an organism or community that the file does not name. It holds 4 reactions and 15 genes.

reaction | equation | compartment | EC | gene rule | PMID
ATP phosphohydrolase (protein-secreting) | H2O + ATP => Phosphate + H+ + ADP | cytosol | 7.1.2.2, 3.6.3.14 | NZ_AP017305_1_3991529_3993037 or NZ_AP017305_1_1589378_1587714 or NZ_AP017305_1_1979844_1978474 or NZ_AP017305_1_2158480_2157734 or NZ_AP017305_1_2527697_2529160 or NZ_AP017305_1_2606310_2605150 or NZ_AP017305_1_3289421_3287631 or NZ_AP017305_1_3666786_3666019 or NZ_AP017305_1_3685748_3687217 or NZ_AP017305_1_459055_457340 or NZ_AP017305_1_4857315_4855636 or NZ_AP017305_1_5140669_5141430 or NZ_AP017305_1_5243425_5241941 or NZ_AP017305_1_5541099_5539606 | -
UDP-N-acetyl-D-glucosamine 2-epimerase | H2O + UDP-N-acetylglucosamine => UDP + N-Acetyl-D-mannosamine | cytosol | 5.1.3.14 | NZ_AP017305_1_1913368_1912274 | -
UDP-N-acetyl-D-glucosamine 2-epimerase | UDP-N-acetylglucosamine <=> UDP-N-acetyl-D-mannosamine | cytosol | 5.1.3.14 | NZ_AP017305_1_1913368_1912274 | -
N-acetyl-D-mannosamine N-acetylmannosaminohydrolase | H2O + UDP-N-acetyl-D-mannosamine => UDP + N-Acetyl-D-mannosamine | cytosol | 5.1.3.14 | NZ_AP017305_1_1913368_1912274 | -

Genes: NZ_AP017305_1_3991529_3993037, NZ_AP017305_1_1589378_1587714, NZ_AP017305_1_1979844_1978474, NZ_AP017305_1_2158480_2157734, NZ_AP017305_1_2527697_2529160, NZ_AP017305_1_2606310_2605150, NZ_AP017305_1_3289421_3287631, NZ_AP017305_1_3666786_3666019, NZ_AP017305_1_3685748_3687217, NZ_AP017305_1_459055_457340, NZ_AP017305_1_4857315_4855636, NZ_AP017305_1_5140669_5141430, NZ_AP017305_1_5243425_5241941, NZ_AP017305_1_5541099_5539606, NZ_AP017305_1_1913368_1912274